# Polyketide sugar unit biosynthesis - Enterobacter sp. HNDS-6
KEGG pathway enth00523
Organism: Enterobacter sp. HNDS-6 (Prokaryotes > Bacteria > Enterobacteria > Enterobacter)
Projected from a reference pathway through KEGG orthologs, so not all of it need apply to this organism.
Only part of this genome's gene assignments is listed here.
Class: Metabolism > Metabolism of terpenoids and polyketides

Reactions
dTDP-glucose => dTDP-4-oxo-6-deoxy-D-glucose. dTDP-glucose <=> dTDP-4-oxo-6-deoxy-D-glucose + H2O (R06513, EC 4.2.1.46). Catalysed by dTDP-glucose 4,6-dehydratase: rfbB (ABFI50_01560).
dTDP-4-dehydro-beta-L-rhamnose => dTDP-L-rhamnose. dTDP-L-rhamnose + NADP+ <=> dTDP-4-dehydro-beta-L-rhamnose + NADPH + H+ (R02777, EC 1.1.1.133). Catalysed by dTDP-4-dehydrorhamnose reductase: rfbD (ABFI50_01555).
